kl2_transposed_filled_constrained (YahyaFarooqi/AntiGEM): Alanine and Aspartate Metabolism
Organism: Bacillus subtilis subsp. subtilis str. 168
4 reactions and 6 genes.
The model file names no subsystems; reactions are grouped by the subsystem or pathway that their identifiers have in BiGG, VMH, KEGG or MetaCyc, so a group may be only a fragment of its pathway.

- L-Alanine -> D-Alanine in the cytosol. Alanine racemase (EC 5.1.1.1), encoded by alrA [BSU04640]. Rhea 20252, 20251; KEGG R00401; MetaNetX MNXR95693.
- L-Glutamate + Pyruvate -> 2-Oxoglutarate + L-Alanine in the cytosol. L-alanine transaminase (EC 2.6.1.2), encoded by yugH [BSU31400]. Rhea 19453, 19455; KEGG R00258; MetaNetX MNXR95698.
- L-Aspartate + ATP + L-Glutamine + H2O -> AMP + L-Asparagine + L-Glutamate + H+ + Diphosphate in the cytosol. Asparagine synthase (glutamine-hydrolysing) (EC 6.3.5.4), encoded by asnB [BSU30540] or asnO [BSU10790] or asnH [BSU39920]. Rhea 12231, 12229; KEGG R00578; MetaNetX MNXR96059.
- L-Glutamate + Oxaloacetate -> 2-Oxoglutarate + L-Aspartate in the cytosol. Aspartate transaminase (EC 2.6.1.1), encoded by aspB [BSU22370]. Rhea 21824, 21827; KEGG R00355; MetaNetX MNXR96079.

Genes: alrA, yugH, asnB, asnO, asnH, aspB